Glyoxylate Metabolism in an organism or community that the file does not name
Subsystem of SRR9222366.asm1 (Gibbons-Lab/2021_microbiome_course_data), a genome-scale metabolic model of an organism or community that the file does not name. It holds 3 reactions and 3 genes.
The model file names no subsystems; reactions are grouped by the subsystem or pathway that their identifiers have in BiGG, VMH, KEGG or MetaCyc, so a group may be only a fragment of its pathway.

- ATP + (R)-Glycerate -> 3-Phospho-D-glycerate + ADP + H+ in the cytosol. Glycerate kinase (EC 2.7.1.31), no gene assigned.
- Glyoxylate + H+ + NADH -> Glycolate + NAD+ in the cytosol. Glycolate dehydrogenase (NAD) (EC 1.1.1.26, 1.1.1.29, 1.1.1.79), encoded by k79_285_4 or k79_3364_4 or k79_6224_2.
- Glyoxylate + H+ + NADPH -> Glycolate + NADP+ in the cytosol. Glycolate dehydrogenase (NADP) (EC 1.1.1.79), encoded by k79_6224_2.

Genes: k79_285_4, k79_3364_4, k79_6224_2